pyruvate fermentation to ethanol II in an organism or community that the file does not name
Subsystem of SRR22360832_bin.28 (ParkinsonLab/Chicken_microbiome), a genome-scale metabolic model of an organism or community that the file does not name. It holds 17 reactions and 2 genes.

- NAD + Ethanol ⇌ H+ + NADH + Acetaldehyde in the cytosol. Ethanol:NAD+ oxidoreductase (EC 1.1.1.1), encoded by k141_157282_17524_15425.
- NAD + Glycerol ⇌ H+ + NADH + D-Glyceraldehyde in the cytosol. Glycerol:NAD+ oxidoreductase (EC 1.1.1.1), encoded by k141_153302_8563_7511 or k141_157282_17524_15425.
- NAD + Retinol ⇌ H+ + NADH + Retinal in the cytosol. Retinol:NAD+ oxidoreductase (EC 1.1.1.1), encoded by k141_157282_17524_15425.
- H+ + NADH + Propanal ⇌ NAD + Optal in the cytosol. Propane-1,3-diol:NAD+ 1-oxidoreductase (EC 1.1.1.1), encoded by k141_157282_17524_15425.
- NAD + 2-phenylethanol ⇌ H+ + NADH + alpha-Tolualdehyde in the cytosol. Phenylethylalcohol:NAD+ oxidoreductase (EC 1.1.1.1), encoded by k141_157282_17524_15425.
- NAD + Tyrosol ⇌ H+ + NADH + 4-Hydroxyphenylacetaldehyde in the cytosol. 4-Hydroxyphenylethanol:NAD+ oxidoreductase (EC 1.1.1.1), encoded by k141_157282_17524_15425.
- NAD + 5beta-Cholestane-3alpha,7alpha,26-triol ⇌ H+ + NADH + 3alpha,7alpha-Dihydroxy-5beta-cholestan-26-al in the cytosol. rxn03282 (EC 1.1.1.1), encoded by k141_157282_17524_15425.
- NAD + 3,4-Dihydroxyphenylethyleneglycol ⇌ H+ + NADH + 3,4-Dihydroxymandelaldehyde in the cytosol. 3,4-Dihydroxyphenylethyleneglycol:NAD+ oxidoreductase (EC 1.1.1.1), encoded by k141_157282_17524_15425.
- NAD + Isoamyl alcohol ⇌ H+ + NADH + 3-Methylbutanal in the cytosol. 3-Methylbutanol:NAD(P) oxidoreductase (EC 1.1.1.1), encoded by k141_157282_17524_15425.
- NAD + 1-Naphthalenemethanol ⇌ H+ + NADH + 1-Naphthaldehyde in the cytosol. 1-hydroxymethylnaphthalene:NAD+ oxidoreductase (EC 1.1.1.1), encoded by k141_157282_17524_15425.
- NAD + (2-Naphthyl)methanol ⇌ H+ + NADH + 2-Naphthaldehyde in the cytosol. (2-naphthyl)methanol:NAD+ oxidoreductase (EC 1.1.1.1), encoded by k141_157282_17524_15425.
- H+ + NADH + Chloral hydrate → H2O + NAD + Trichloroethanol in the cytosol. Trichloroethanol:NAD+ oxidoreductase (EC 1.1.1.1), encoded by k141_157282_17524_15425.
- H+ + NADH + Aldophosphamide ⇌ NAD + Alcophosphamide in the cytosol. alcophosphamide:NAD+ oxidoreductase (EC 1.1.1.1), encoded by k141_157282_17524_15425.
- NAD + 2-Phenyl-1,3-propanediol monocarbamate ⇌ H+ + NADH + 3-Carbamoyl-2-phenylpropionaldehyde in the cytosol. 2-phenyl-1,3-propanediol monocarbamate:NAD+ oxidoreductase (EC 1.1.1.1), encoded by k141_157282_17524_15425.
- NAD + 4-Hydroxy-5-phenyltetrahydro-1,3-oxazin-2-one ⇌ H+ + NADH + 5-Phenyl-1,3-oxazinane-2,4-dione in the cytosol. 4-hydroxy-5-phenyltetrahydro-1,3-oxazin-2-one:NAD+ oxidoreductase (EC 1.1.1.1), encoded by k141_157282_17524_15425.
- NAD + trans-3-Chloro-2-propene-1-ol ⇌ H+ + NADH + 3-Chloroallyl aldehyde in the cytosol. trans-3-Chloro-2-propene-1-ol:NAD+ oxidoreductase (EC 1.1.1.1), encoded by k141_157282_17524_15425.
- NAD + cis-3-Chloro-2-propene-1-ol ⇌ H+ + NADH + cis-3-Chloroallyl aldehyde in the cytosol. cis-3-Chloro-2-propene-1-ol:NAD+ oxidoreductase (EC 1.1.1.1), encoded by k141_157282_17524_15425.